One subsystem of SRR9275182.asm1 (Gibbons-Lab/2021_microbiome_course_data), a genome-scale metabolic model of an organism or community that the file does not name: 10 reactions and 1 gene.
The model file names no subsystems; reactions are grouped by the subsystem or pathway that their identifiers have in BiGG, VMH, KEGG or MetaCyc, so a group may be only a fragment of its pathway.

1. TNT nitroreductase 4 Hydroxylamino 2 6 dinitrotoluene
   H+ + 2 NADPH + 2 4 6 Trinitrotoluene => 4 Hydroxylamino 2 6 dinitrotoluene + H2O + 2 NADP+  (cytosol)
   Genes: k141_68_15

2. 2 4 6 dinitrotoluene meisenheimer dihydrideTNT derived hydroxylamines condensation
   4 Hydroxylamino 2 6 dinitrotoluene + 2 4 6 trinitrotoluene Meisenheimer dihydride complex => N N bis 3 5 dinitrotolyl amine + H2O + Nitrite  (cytosol)
   Genes: none (spontaneous)

3. N N bis 3 5 dinitrotolyl  amine extrusion pump
   N N bis 3 5 dinitrotolyl amine [cytosol] + H+ [periplasm] => N N bis 3 5 dinitrotolyl amine [extracellular space] + H+ [cytosol]

4. TNT nitroreductase 4 Hydroxylamino 2 6 dinitrotoluene
   H+ + 2 NADH + 2 4 6 Trinitrotoluene => 4 Hydroxylamino 2 6 dinitrotoluene + H2O + 2 NAD+  (cytosol)
   Genes: k141_68_15

5. TNT nitroreductase 2 Hydroxylamino 4 6 dinitrotoluene
   H+ + 2 NADPH + 2 4 6 Trinitrotoluene => 2 Hydroxylamino 4 6 dinitrotoluene + H2O + 2 NADP+  (cytosol)
   Genes: k141_68_15

6. 2 4 6 dinitrotoluene meisenheimer dihydrideTNT derived hydroxylamines condensation
   2 Hydroxylamino 4 6 dinitrotoluene + 2 4 6 trinitrotoluene Meisenheimer dihydride complex => N 2 methyl 3 5 dinitrophenyl 4 methyl 3 5 dinitroaniline + H2O + Nitrite  (cytosol)
   Genes: none (spontaneous)

7. N  2 methyl 3 5 dinitrophenyl  4 methyl 3 5 dinitroaniline extrusion pump
   N 2 methyl 3 5 dinitrophenyl 4 methyl 3 5 dinitroaniline [cytosol] + H+ [periplasm] => N 2 methyl 3 5 dinitrophenyl 4 methyl 3 5 dinitroaniline [extracellular space] + H+ [cytosol]

8. TNT nitroreductase 2 Hydroxylamino 4 6 dinitrotoluene
   H+ + 2 NADH + 2 4 6 Trinitrotoluene => 2 Hydroxylamino 4 6 dinitrotoluene + H2O + 2 NAD+  (cytosol)
   Genes: k141_68_15

9. TNT nitroreductase Meisenheimer monohydride complex forming
   H+ + NADPH + 2 2 4 6 Trinitrotoluene => NADP+ + 2 2 4 6 Trinitrotoluene Meisenheimer monohydride complex  (cytosol)

10. TNT nitroreductase Meisenheimer dihydride complex forming
   H+ + NADPH + 2 2 4 6 Trinitrotoluene Meisenheimer monohydride complex => NADP+ + 2 2 4 6 trinitrotoluene Meisenheimer dihydride complex  (cytosol)

Subsystem: Xenobiotic tolerance